Biosynthesis of secondary metabolites - Caballeronia sp. SBC2 (part 1 of 3)
KEGG pathway caba01110
Organism: Caballeronia sp. SBC2 (Prokaryotes > Bacteria > Betaproteobacteria > Caballeronia)
Derived from the reference map by orthology, which does not show that the pathway is active here.
Class: Pathway map

Valine/isoleucine biosynthesis, pyruvate => valine / 2-oxobutanoate => isoleucine (module M00019, complete in this genome):
1) Pyruvate <=> (S)-2-Acetolactate. (S)-2-Acetolactate + CO2 <=> 2 Pyruvate (R00226, EC 2.2.1.6). Catalysed by acetolactate synthase I/II/III large subunit: budB_1 (SBC2_12180), ilvI (SBC2_24550), ilvG (SBC2_35450), ilvX (SBC2_46870), budB_2 (SBC2_50760), budB_3 (SBC2_74200), aruI (SBC2_80020), ilvB (SBC2_81250); acetolactate synthase I/III small subunit: ilvH (SBC2_24540).
2) (S)-2-Acetolactate <=> 3-Hydroxy-3-methyl-2-oxobutanoic acid (R05071, EC 1.1.1.86). Catalysed by ketol-acid reductoisomerase: ilvC (SBC2_24530).
3) 3-Hydroxy-3-methyl-2-oxobutanoic acid <=> (R)-2,3-Dihydroxy-3-methylbutanoate. (R)-2,3-Dihydroxy-3-methylbutanoate + NADP+ <=> 3-Hydroxy-3-methyl-2-oxobutanoic acid + NADPH + H+ (R04440, EC 1.1.1.86). Catalysed by ketol-acid reductoisomerase: ilvC.
  Alternative to steps 2-3: (S)-2-Acetolactate => (R)-2,3-Dihydroxy-3-methylbutanoate. (R)-2,3-Dihydroxy-3-methylbutanoate + NADP+ <=> (S)-2-Acetolactate + NADPH + H+ (R04439, EC 1.1.1.86). Catalysed by ketol-acid reductoisomerase: ilvC.
4) (R)-2,3-Dihydroxy-3-methylbutanoate <=> 3-Methyl-2-oxobutanoic acid. (R)-2,3-Dihydroxy-3-methylbutanoate <=> 3-Methyl-2-oxobutanoic acid + H2O (R04441, EC 4.2.1.9). Catalysed by dihydroxy-acid dehydratase: ilvD (SBC2_08090).
5) 3-Methyl-2-oxobutanoic acid <=> L-Valine. L-Valine + 2-Oxoglutarate <=> 3-Methyl-2-oxobutanoic acid + L-Glutamate (R01214, EC 2.6.1.42). Catalysed by branched-chain amino acid aminotransferase: ilvE (SBC2_06430).
6) New starting compound: 2-Oxobutanoate <=> (S)-2-Aceto-2-hydroxybutanoate. Pyruvate + 2-Oxobutanoate <=> (S)-2-Aceto-2-hydroxybutanoate + CO2 (R08648, EC 2.2.1.6). Catalysed by acetolactate synthase I/II/III large subunit: budB_1, ilvI, ilvG, ilvX, budB_2, budB_3, aruI, ilvB; acetolactate synthase I/III small subunit: ilvH.
7) (S)-2-Aceto-2-hydroxybutanoate <=> (R)-3-Hydroxy-3-methyl-2-oxopentanoate (R05069, EC 1.1.1.86). Catalysed by ketol-acid reductoisomerase: ilvC.
8) (R)-3-Hydroxy-3-methyl-2-oxopentanoate <=> (R)-2,3-Dihydroxy-3-methylpentanoate. (R)-2,3-Dihydroxy-3-methylpentanoate + NADP+ <=> (R)-3-Hydroxy-3-methyl-2-oxopentanoate + NADPH + H+ (R05068, EC 1.1.1.86). Catalysed by ketol-acid reductoisomerase: ilvC.
9) (R)-2,3-Dihydroxy-3-methylpentanoate <=> (S)-3-Methyl-2-oxopentanoic acid. (R)-2,3-Dihydroxy-3-methylpentanoate <=> (S)-3-Methyl-2-oxopentanoic acid + H2O (R05070, EC 4.2.1.9). Catalysed by dihydroxy-acid dehydratase: ilvD.
10) (S)-3-Methyl-2-oxopentanoic acid <=> L-Isoleucine. L-Isoleucine + 2-Oxoglutarate <=> (S)-3-Methyl-2-oxopentanoic acid + L-Glutamate (R02199, EC 2.6.1.42). Catalysed by branched-chain amino acid aminotransferase: ilvE.

Heme biosynthesis, plants and bacteria, glutamate => heme (module M00121, complete in this genome):
1) L-Glutamate <=> L-Glutamyl-tRNA(Glu). tRNA(Glu) + L-Glutamate + ATP <=> L-Glutamyl-tRNA(Glu) + Diphosphate + AMP (R05578, EC 6.1.1.17). Catalysed by glutamyl-tRNA synthetase: gltX (SBC2_14050).
2) L-Glutamyl-tRNA(Glu) <=> (S)-4-Amino-5-oxopentanoate. L-Glutamyl-tRNA(Glu) + NADPH + H+ <=> (S)-4-Amino-5-oxopentanoate + tRNA(Glu) + NADP+ (R04109, EC 1.2.1.70). Catalysed by glutamyl-tRNA reductase: hemA (SBC2_31580).
3) (S)-4-Amino-5-oxopentanoate <=> 5-Aminolevulinate. 5-Aminolevulinate <=> (S)-4-Amino-5-oxopentanoate (R02272, EC 5.4.3.8). Catalysed by glutamate-1-semialdehyde 2,1-aminomutase: hemL (SBC2_11070).
4) 5-Aminolevulinate <=> Porphobilinogen. 2 5-Aminolevulinate <=> Porphobilinogen + 2 H2O (R00036, EC 4.2.1.24). Catalysed by porphobilinogen synthase: hemB_1 (SBC2_09180), hemB_2 (SBC2_32520).
5) Porphobilinogen <=> Hydroxymethylbilane. 4 Porphobilinogen + H2O <=> Hydroxymethylbilane + 4 Ammonia (R00084, EC 2.5.1.61). Catalysed by hydroxymethylbilane synthase: hemC (SBC2_08490).
6) Hydroxymethylbilane <=> Uroporphyrinogen III. Hydroxymethylbilane <=> Uroporphyrinogen III + H2O (R03165, EC 4.2.1.75). Catalysed by uroporphyrinogen III methyltransferase / synthase: SBC2_08500.
7) Uroporphyrinogen III <=> Coproporphyrinogen III. Uroporphyrinogen III <=> Coproporphyrinogen III + 4 CO2 (R03197, EC 4.1.1.37). Catalysed by uroporphyrinogen decarboxylase: hemE (SBC2_35520).
8) Coproporphyrinogen III <=> Protoporphyrinogen IX. Coproporphyrinogen III + Oxygen <=> Protoporphyrinogen IX + 2 CO2 + 2 H2O (R03220, EC 1.3.3.3). Catalysed by coproporphyrinogen III oxidase: hemF (SBC2_12440). Alternatively: Coproporphyrinogen III + 2 S-Adenosyl-L-methionine <=> Protoporphyrinogen IX + 2 CO2 + 2 L-Methionine + 2 5'-Deoxyadenosine (R06895, EC 1.3.98.3). Catalysed by oxygen-independent coproporphyrinogen III oxidase: hemN (SBC2_10830).
9) Protoporphyrinogen IX => Protoporphyrin. Protoporphyrinogen IX + 3 Acceptor <=> Protoporphyrin + 3 Reduced acceptor (R12605, EC 1.3.99.-). Catalysed by protoporphyrinogen IX oxidase: SBC2_05260.
10) Protoporphyrin <=> Heme. Protoporphyrin + Fe2+ <=> Heme + 2 H+ (R00310, EC 4.98.1.1). Catalysed by protoporphyrin/coproporphyrin ferrochelatase: hemH_1 (SBC2_04870), hemH_2 (SBC2_75260).

Histidine biosynthesis, PRPP => histidine (module M00026, complete in this genome):
1) 5-Phospho-alpha-D-ribose 1-diphosphate <=> 1-(5-Phospho-D-ribosyl)-ATP. 1-(5-Phospho-D-ribosyl)-ATP + Diphosphate <=> ATP + 5-Phospho-alpha-D-ribose 1-diphosphate (R01071, EC 2.4.2.17). Catalysed by ATP phosphoribosyltransferase: hisG (SBC2_32060); ATP phosphoribosyltransferase regulatory subunit: hisZ (SBC2_20840).
2) 1-(5-Phospho-D-ribosyl)-ATP <=> Phosphoribosyl-AMP. 1-(5-Phospho-D-ribosyl)-ATP + H2O <=> Phosphoribosyl-AMP + Diphosphate (R04035, EC 3.6.1.31). Catalysed by phosphoribosyl-ATP pyrophosphohydrolase: hisE (SBC2_31970).
3) Phosphoribosyl-AMP <=> 5-(5-Phospho-D-ribosylaminoformimino)-1-(5-phosphoribosyl)-imidazole-4-carboxamide. Phosphoribosyl-AMP + H2O <=> 5-(5-Phospho-D-ribosylaminoformimino)-1-(5-phosphoribosyl)-imidazole-4-carboxamide (R04037, EC 3.5.4.19). Catalysed by phosphoribosyl-AMP cyclohydrolase: hisI (SBC2_31980).
4) 5-(5-Phospho-D-ribosylaminoformimino)-1-(5-phosphoribosyl)-imidazole-4-carboxamide <=> N-(5'-Phospho-D-1'-ribulosylformimino)-5-amino-1-(5''-phospho-D-ribosyl)-4-imidazolecarboxamide (R04640, EC 5.3.1.16). Catalysed by phosphoribosylformimino-5-aminoimidazole carboxamide ribotide isomerase: hisA (SBC2_32000).
5) N-(5'-Phospho-D-1'-ribulosylformimino)-5-amino-1-(5''-phospho-D-ribosyl)-4-imidazolecarboxamide <=> D-erythro-1-(Imidazol-4-yl)glycerol 3-phosphate. N-(5'-Phospho-D-1'-ribulosylformimino)-5-amino-1-(5''-phospho-D-ribosyl)-4-imidazolecarboxamide + L-Glutamine <=> D-erythro-1-(Imidazol-4-yl)glycerol 3-phosphate + 1-(5'-Phosphoribosyl)-5-amino-4-imidazolecarboxamide + L-Glutamate (R04558, EC 4.3.2.10). Catalysed by imidazole glycerol-phosphate synthase subunit HisF: hisF (SBC2_31990); imidazole glycerol-phosphate synthase subunit HisH: hisH (SBC2_32010).
6) D-erythro-1-(Imidazol-4-yl)glycerol 3-phosphate <=> 3-(Imidazol-4-yl)-2-oxopropyl phosphate. D-erythro-1-(Imidazol-4-yl)glycerol 3-phosphate <=> 3-(Imidazol-4-yl)-2-oxopropyl phosphate + H2O (R03457, EC 4.2.1.19). Catalysed by imidazoleglycerol-phosphate dehydratase: hisB (SBC2_32030).
7) 3-(Imidazol-4-yl)-2-oxopropyl phosphate <=> L-Histidinol phosphate. L-Histidinol phosphate + 2-Oxoglutarate <=> 3-(Imidazol-4-yl)-2-oxopropyl phosphate + L-Glutamate (R03243, EC 2.6.1.9). Catalysed by histidinol-phosphate aminotransferase: hisC_1 (SBC2_03210), hisC_3 (SBC2_26870), hisC2 (SBC2_32040), hisC_5 (SBC2_60800).
8) L-Histidinol phosphate <=> L-Histidinol. Reaction R03013. No gene is listed for this step.
9) L-Histidinol <=> L-Histidinal. L-Histidinol + NAD+ <=> L-Histidinal + NADH + H+ (R03012, EC 1.1.1.23). Catalysed by histidinol dehydrogenase: hisD (SBC2_32050).
10) L-Histidinal <=> L-Histidine. L-Histidinal + H2O + NAD+ <=> L-Histidine + NADH + H+ (R01163, EC 1.1.1.23). Catalysed by histidinol dehydrogenase: hisD.

Ubiquinone biosynthesis, prokaryotes, chorismate (+ polyprenyl-PP) => ubiquinol (module M00117, complete in this genome):
1) Chorismate <=> 4-Hydroxybenzoate. 4-Hydroxybenzoate + Pyruvate <=> Chorismate (R01302, EC 4.1.3.40). Catalysed by chorismate lyase: ubiC (SBC2_11890).
2) 4-Hydroxybenzoate + all-trans-Polyprenyl diphosphate <=> 4-Hydroxy-3-polyprenylbenzoate. all-trans-Polyprenyl diphosphate + 4-Hydroxybenzoate <=> 4-Hydroxy-3-polyprenylbenzoate + Diphosphate (R05000, EC 2.5.1.39). Catalysed by 4-hydroxybenzoate polyprenyltransferase: ubiA (SBC2_04640).
3) 4-Hydroxy-3-polyprenylbenzoate <=> 2-Polyprenylphenol. 2-Polyprenylphenol + CO2 <=> 4-Hydroxy-3-polyprenylbenzoate (R04985, EC 4.1.1.98). Catalysed by 4-hydroxy-3-polyprenylbenzoate decarboxylase: ubiD_1 (SBC2_10960); flavin prenyltransferase: ubiX_1 (SBC2_31620), ubiX_2 (SBC2_54350).
4) 2-Polyprenylphenol <=> 2-Polyprenyl-6-hydroxyphenol. 2-Polyprenylphenol + NADPH + H+ + Oxygen <=> 2-Polyprenyl-6-hydroxyphenol + NADP+ + H2O (R08768, EC 1.14.13.240). Catalysed by 2-polyprenylphenol 6-hydroxylase: ubiI (SBC2_31490).
5) 2-Polyprenyl-6-hydroxyphenol <=> 2-Polyprenyl-6-methoxyphenol. 2-Polyprenyl-6-hydroxyphenol + S-Adenosyl-L-methionine <=> 2-Polyprenyl-6-methoxyphenol + S-Adenosyl-L-homocysteine (R08769, EC 2.1.1.222). Catalysed by 2-polyprenyl-6-hydroxyphenyl methylase / 3-demethylubiquinone-9 3-methyltransferase: ubiG (SBC2_26930).
6) 2-Polyprenyl-6-methoxyphenol <=> 2-Methoxy-6-all-trans-polyprenyl-1,4-benzoquinol. 2-Polyprenyl-6-methoxyphenol + Oxygen <=> 2-Methoxy-6-all-trans-polyprenyl-1,4-benzoquinol + H2O (R12658, EC 1.14.13.-). Catalysed by 2-octaprenyl-6-methoxyphenol hydroxylase: ubiH (SBC2_04280).
7) 2-Methoxy-6-all-trans-polyprenyl-1,4-benzoquinol <=> 5-Methoxy-2-methyl-3-(all-trans-polyprenyl)benzene-1,4-diol. S-Adenosyl-L-methionine + 2-Methoxy-6-all-trans-polyprenyl-1,4-benzoquinol <=> S-Adenosyl-L-homocysteine + 5-Methoxy-2-methyl-3-(all-trans-polyprenyl)benzene-1,4-diol (R09737, EC 2.1.1.201). Catalysed by demethylmenaquinone methyltransferase / 2-methoxy-6-polyprenyl-1,4-benzoquinol methylase: ubiE (SBC2_03750).
8) 5-Methoxy-2-methyl-3-(all-trans-polyprenyl)benzene-1,4-diol <=> 3-Demethylubiquinol. 5-Methoxy-2-methyl-3-(all-trans-polyprenyl)benzene-1,4-diol + Reduced acceptor + Oxygen <=> 3-Demethylubiquinol + Acceptor + H2O (R12067, EC 1.14.99.60). Catalysed by 3-demethoxyubiquinol 3-hydroxylase: COQ7 (SBC2_31220).
9) 3-Demethylubiquinol <=> Ubiquinol. S-Adenosyl-L-methionine + 3-Demethylubiquinol <=> S-Adenosyl-L-homocysteine + Ubiquinol (R12657, EC 2.1.1.64). Catalysed by 2-polyprenyl-6-hydroxyphenyl methylase / 3-demethylubiquinone-9 3-methyltransferase: ubiG.

Shikimate pathway, phosphoenolpyruvate + erythrose-4P => chorismate (module M00022, complete in this genome):
1) Phosphoenolpyruvate + D-Erythrose 4-phosphate <=> 2-Dehydro-3-deoxy-D-arabino-heptonate 7-phosphate. Phosphoenolpyruvate + D-Erythrose 4-phosphate + H2O <=> 2-Dehydro-3-deoxy-D-arabino-heptonate 7-phosphate + Orthophosphate (R01826, EC 2.5.1.54). Catalysed by 3-deoxy-7-phosphoheptulonate synthase: aroG_1 (SBC2_04790), aroG_2 (SBC2_68090).
2) 2-Dehydro-3-deoxy-D-arabino-heptonate 7-phosphate <=> 3-Dehydroquinate. 2-Dehydro-3-deoxy-D-arabino-heptonate 7-phosphate <=> 3-Dehydroquinate + Orthophosphate (R03083, EC 4.2.3.4). Catalysed by 3-dehydroquinate synthase: aroB (SBC2_32360).
3) 3-Dehydroquinate <=> 3-Dehydroshikimate. 3-Dehydroquinate <=> 3-Dehydroshikimate + H2O (R03084, EC 4.2.1.10). Catalysed by 3-dehydroquinate dehydratase II: aroQ_1 (SBC2_30460), aroQ_2 (SBC2_61070).
4) 3-Dehydroshikimate <=> Shikimate. Shikimate + NADP+ <=> 3-Dehydroshikimate + NADPH + H+ (R02413, EC 1.1.1.25). Catalysed by shikimate dehydrogenase: aroE_1 (SBC2_30400).
5) Shikimate <=> Shikimate 3-phosphate. ATP + Shikimate <=> ADP + Shikimate 3-phosphate (R02412, EC 2.7.1.71). Catalysed by shikimate kinase: aroK (SBC2_32370).
6) Shikimate 3-phosphate <=> 5-O-(1-Carboxyvinyl)-3-phosphoshikimate. Phosphoenolpyruvate + Shikimate 3-phosphate <=> Orthophosphate + 5-O-(1-Carboxyvinyl)-3-phosphoshikimate (R03460, EC 2.5.1.19). Catalysed by 3-phosphoshikimate 1-carboxyvinyltransferase: aroA (SBC2_26850).
7) 5-O-(1-Carboxyvinyl)-3-phosphoshikimate <=> Chorismate. 5-O-(1-Carboxyvinyl)-3-phosphoshikimate <=> Chorismate + Orthophosphate (R01714, EC 4.2.3.5). Catalysed by chorismate synthase: aroC (SBC2_23060).

Tryptophan biosynthesis, chorismate => tryptophan (module M00023, complete in this genome):
1) Chorismate <=> Anthranilate. Chorismate + Ammonia <=> Anthranilate + Pyruvate + H2O (R00985, EC 4.1.3.27). Catalysed by anthranilate synthase component I: trpE (SBC2_31400); anthranilate synthase component II: trpG (SBC2_31410). Alternatively: Chorismate + L-Glutamine <=> Anthranilate + Pyruvate + L-Glutamate (R00986, EC 4.1.3.27). Catalysed by anthranilate synthase component I: trpE; anthranilate synthase component II: trpG.
2) Anthranilate <=> N-(5-Phospho-D-ribosyl)anthranilate. N-(5-Phospho-D-ribosyl)anthranilate + Diphosphate <=> Anthranilate + 5-Phospho-alpha-D-ribose 1-diphosphate (R01073, EC 2.4.2.18). Catalysed by anthranilate phosphoribosyltransferase: trpD (SBC2_31420).
3) N-(5-Phospho-D-ribosyl)anthranilate <=> 1-(2-Carboxyphenylamino)-1-deoxy-D-ribulose 5-phosphate (R03509, EC 5.3.1.24). Catalysed by phosphoribosylanthranilate isomerase: trpF (SBC2_56310).
4) 1-(2-Carboxyphenylamino)-1-deoxy-D-ribulose 5-phosphate <=> Indoleglycerol phosphate. 1-(2-Carboxyphenylamino)-1-deoxy-D-ribulose 5-phosphate <=> Indoleglycerol phosphate + CO2 + H2O (R03508, EC 4.1.1.48). Catalysed by indole-3-glycerol phosphate synthase: trpC (SBC2_31430).
5) Indoleglycerol phosphate <=> L-Tryptophan. L-Serine + Indoleglycerol phosphate <=> L-Tryptophan + D-Glyceraldehyde 3-phosphate + H2O (R02722, EC 4.2.1.20). Catalysed by tryptophan synthase alpha chain: trpA (SBC2_56340); tryptophan synthase beta chain: trpB (SBC2_56320).

Glyoxylate cycle (module M00012, complete in this genome):
1) Acetyl-CoA + Oxaloacetate <=> Citrate. Citrate + CoA <=> Acetyl-CoA + H2O + Oxaloacetate (R00351, EC 2.3.3.1, 2.3.3.5). Catalysed by citrate synthase: SBC2_42110, gltA (SBC2_55750), citA_2 (SBC2_61520), SBC2_79020; 2-methylcitrate synthase: prpC_1 (SBC2_37200), prpC_3 (SBC2_55660).
2) Citrate <=> cis-Aconitate. Citrate <=> cis-Aconitate + H2O (R01325, EC 4.2.1.3). Catalysed by aconitate hydratase: acnA_1 (SBC2_36960), acnA_2 (SBC2_55630), citB (SBC2_69270).
3) cis-Aconitate <=> Isocitrate. Isocitrate <=> cis-Aconitate + H2O (R01900, EC 4.2.1.3). Catalysed by aconitate hydratase: acnA_1, acnA_2, citB.
4) Isocitrate <=> Glyoxylate. Isocitrate <=> Succinate + Glyoxylate (R00479, EC 4.1.3.1). Catalysed by isocitrate/methylisocitrate lyase: aceA (SBC2_14170).
5) Acetyl-CoA + Glyoxylate <=> (S)-Malate. (S)-Malate + CoA <=> Acetyl-CoA + H2O + Glyoxylate (R00472, EC 2.3.3.9). Catalysed by malate synthase: aceB (SBC2_14120), glcB (SBC2_23550), SBC2_30150.
6) (S)-Malate <=> Oxaloacetate. (S)-Malate + NAD+ <=> Oxaloacetate + NADH + H+ (R00342, EC 1.1.1.37). Catalysed by malate dehydrogenase: mdh (SBC2_55680).

Threonine biosynthesis, aspartate => homoserine => threonine (module M00018, complete in this genome):
1) L-Aspartate <=> 4-Phospho-L-aspartate. ATP + L-Aspartate <=> ADP + 4-Phospho-L-aspartate (R00480, EC 2.7.2.4). Catalysed by aspartate kinase: lysC (SBC2_13850).
2) 4-Phospho-L-aspartate <=> L-Aspartate 4-semialdehyde. L-Aspartate 4-semialdehyde + Orthophosphate + NADP+ <=> 4-Phospho-L-aspartate + NADPH + H+ (R02291, EC 1.2.1.11). Catalysed by aspartate-semialdehyde dehydrogenase: asd (SBC2_56280).
3) L-Aspartate 4-semialdehyde <=> L-Homoserine. L-Homoserine + NAD+ <=> L-Aspartate 4-semialdehyde + NADH + H+ (R01773, EC 1.1.1.3). Catalysed by homoserine dehydrogenase: hom (SBC2_16520). Alternatively: L-Homoserine + NADP+ <=> L-Aspartate 4-semialdehyde + NADPH + H+ (R01775, EC 1.1.1.3). Catalysed by homoserine dehydrogenase: hom.
4) L-Homoserine <=> O-Phospho-L-homoserine. ATP + L-Homoserine <=> ADP + O-Phospho-L-homoserine (R01771, EC 2.7.1.39). Catalysed by homoserine kinase type II: thrB (SBC2_56770).
5) O-Phospho-L-homoserine <=> L-Threonine. O-Phospho-L-homoserine + H2O <=> L-Threonine + Orthophosphate (R01466, EC 4.2.3.1). Catalysed by threonine synthase: thrC (SBC2_16530).

Trehalose biosynthesis, D-glucose-1P => trehalose (module M00565, complete in this genome):
1) D-Glucose 1-phosphate <=> ADP-glucose. ATP + D-Glucose 1-phosphate <=> Diphosphate + ADP-glucose (R00948, EC 2.7.7.27). Catalysed by glucose-1-phosphate adenylyltransferase: glgC (SBC2_65190).
2) ADP-glucose <=> Amylose. ADP-glucose + Amylose <=> ADP + Amylose (R02421, EC 2.4.1.21). Catalysed by starch synthase: glgA_1 (SBC2_56510), glgA_2 (SBC2_65180).
3) Amylose <=> Starch (R02110, EC 2.4.1.18). Catalysed by 1,4-alpha-glucan branching enzyme: glgB_2 (SBC2_56480).
4) Starch <=> Maltodextrin. Starch + n H2O <=> (n+1) Maltodextrin (R11261, EC 3.2.1.68). Catalysed by isoamylase: glgX_1 (SBC2_15390), glgX_2 (SBC2_56470).
5) Maltodextrin <=> 1-alpha-D-[(1->4)-alpha-D-Glucosyl](n-1)-alpha-D-glucopyranoside (R01824, EC 5.4.99.15). Catalysed by (1->4)-alpha-D-glucan 1-alpha-D-glucosylmutase: treY (SBC2_56440).
6) 1-alpha-D-[(1->4)-alpha-D-Glucosyl](n-1)-alpha-D-glucopyranoside <=> alpha,alpha-Trehalose. 1-alpha-D-[(1->4)-alpha-D-Glucosyl](n-1)-alpha-D-glucopyranoside + H2O <=> alpha,alpha-Trehalose + Maltodextrin (R11256, EC 3.2.1.141). Catalysed by maltooligosyltrehalose trehalohydrolase: glgB_1 (SBC2_56460).

Pantothenate biosynthesis, valine/L-aspartate => pantothenate (module M00119, complete in this genome):
1) L-Valine <=> 3-Methyl-2-oxobutanoic acid. Reaction R01214 (ilvE), as in step 5 of module M00019.
2) 3-Methyl-2-oxobutanoic acid <=> 2-Dehydropantoate. 5,10-Methylenetetrahydrofolate + 3-Methyl-2-oxobutanoic acid + H2O <=> Tetrahydrofolate + 2-Dehydropantoate (R01226, EC 2.1.2.11). Catalysed by 3-methyl-2-oxobutanoate hydroxymethyltransferase: panB (SBC2_04980).
3) 2-Dehydropantoate <=> (R)-Pantoate. (R)-Pantoate + NADP+ <=> 2-Dehydropantoate + NADPH + H+ (R02472, EC 1.1.1.169). Catalysed by 2-dehydropantoate 2-reductase: panE_1 (SBC2_37030), SBC2_43840, SBC2_47880, SBC2_63890, panE_2 (SBC2_68790).
4) New starting compound: L-Aspartate <=> beta-Alanine. L-Aspartate <=> beta-Alanine + CO2 (R00489, EC 4.1.1.11, 4.1.1.15). Catalysed by aspartate 1-decarboxylase: panD (SBC2_08290); glutamate decarboxylase: gadA (SBC2_36490).
5) (R)-Pantoate + beta-Alanine <=> Pantothenate. ATP + (R)-Pantoate + beta-Alanine <=> AMP + Diphosphate + Pantothenate (R02473, EC 6.3.2.1). Catalysed by pantoate--beta-alanine ligase: panC (SBC2_08300).

Leucine biosynthesis, 2-oxoisovalerate => 2-oxoisocaproate (module M00432, complete in this genome):
1) 3-Methyl-2-oxobutanoic acid + Acetyl-CoA <=> alpha-Isopropylmalate. alpha-Isopropylmalate + CoA <=> Acetyl-CoA + 3-Methyl-2-oxobutanoic acid + H2O (R01213, EC 2.3.3.13). Catalysed by 2-isopropylmalate synthase: leuA_1 (SBC2_03110), leuA_2 (SBC2_24500).
2) alpha-Isopropylmalate <=> (2R,3S)-3-Isopropylmalate. alpha-Isopropylmalate <=> 2-Isopropylmaleate + H2O (R03968, EC 4.2.1.33). Catalysed by 3-isopropylmalate/(R)-2-methylmalate dehydratase large subunit: leuC_1 (SBC2_44190), leuC_2 (SBC2_56240), leuC_3 (SBC2_61490), leuC_4 (SBC2_70460); 3-isopropylmalate/(R)-2-methylmalate dehydratase small subunit: leuD1_1 (SBC2_44200), leuD1_2 (SBC2_56260), leuD1_3 (SBC2_61500), leuD (SBC2_70450). Then: (2R,3S)-3-Isopropylmalate <=> 2-Isopropylmaleate + H2O (R04001, EC 4.2.1.33). Catalysed by 3-isopropylmalate/(R)-2-methylmalate dehydratase large subunit: leuC_1, leuC_2, leuC_3, leuC_4; 3-isopropylmalate/(R)-2-methylmalate dehydratase small subunit: leuD1_1, leuD1_2, leuD1_3, leuD.
3) (2R,3S)-3-Isopropylmalate => 4-Methyl-2-oxopentanoate. (2R,3S)-3-Isopropylmalate + NAD+ <=> (2S)-2-Isopropyl-3-oxosuccinate + NADH + H+ (R04426, EC 1.1.1.85). Catalysed by 3-isopropylmalate dehydrogenase: leuB (SBC2_56270). Then: 4-Methyl-2-oxopentanoate + CO2 <=> (2S)-2-Isopropyl-3-oxosuccinate (R01652). Non-enzymatic.

dTDP-L-Rha biosynthesis, Glc-1P => dTDP-L-Rha (module M00793, complete in this genome):
1) D-Glucose 1-phosphate <=> dTDP-glucose. dTTP + D-Glucose 1-phosphate <=> Diphosphate + dTDP-glucose (R02328, EC 2.7.7.24). Catalysed by glucose-1-phosphate thymidylyltransferase: rfbA (SBC2_29110).
2) dTDP-glucose <=> dTDP-4-oxo-6-deoxy-D-glucose. dTDP-glucose <=> dTDP-4-oxo-6-deoxy-D-glucose + H2O (R06513, EC 4.2.1.46). Catalysed by dTDP-glucose 4,6-dehydratase: rfbB (SBC2_29120).
3) dTDP-4-oxo-6-deoxy-D-glucose <=> dTDP-4-dehydro-beta-L-rhamnose (R06514, EC 5.1.3.13). Catalysed by dTDP-4-dehydrorhamnose 3,5-epimerase: rmlC (SBC2_29100).
4) dTDP-4-dehydro-beta-L-rhamnose <=> dTDP-L-rhamnose. dTDP-L-rhamnose + NADP+ <=> dTDP-4-dehydro-beta-L-rhamnose + NADPH + H+ (R02777, EC 1.1.1.133). Catalysed by dTDP-4-dehydrorhamnose reductase: rmlD (SBC2_29090).

Phenylalanine biosynthesis, chorismate => phenylpyruvate => phenylalanine (module M00024, complete in this genome):
1) Chorismate <=> Prephenate (R01715, EC 5.4.99.5). Catalysed by chorismate mutase: SBC2_10570; chorismate mutase / prephenate dehydratase: pheA (SBC2_26880).
2) Prephenate <=> Phenylpyruvate. Prephenate <=> Phenylpyruvate + H2O + CO2 (R01373, EC 4.2.1.51, 4.2.1.91). Catalysed by cyclohexadienyl dehydratase: pheC (SBC2_35530); chorismate mutase / prephenate dehydratase: pheA.
3) Phenylpyruvate <=> L-Phenylalanine. L-Phenylalanine + 2-Oxoglutarate <=> Phenylpyruvate + L-Glutamate (R00694, EC 2.6.1.57, 2.6.1.9). Catalysed by histidinol-phosphate aminotransferase: hisC_1, hisC_3, hisC2, hisC_5; aromatic-amino-acid transaminase: tyrB_1 (SBC2_23830), tyrB_2 (SBC2_52710).

Cysteine biosynthesis, serine => cysteine (module M00021, complete in this genome):
1) L-Serine <=> O-Acetyl-L-serine. L-Serine + Acetyl-CoA <=> O-Acetyl-L-serine + CoA (R00586, EC 2.3.1.30). Catalysed by serine O-acetyltransferase: dapH_1 (SBC2_13750), cysE (SBC2_54910), SBC2_68660.
2) O-Acetyl-L-serine + Hydrogen sulfide <=> L-Cysteine. O-Acetyl-L-serine + Hydrogen sulfide <=> L-Cysteine + Acetate (R00897, EC 2.5.1.47). Catalysed by cysteine synthase: SBC2_51560.

Photorespiration (module M00532, partly present):
1) D-Ribulose 1,5-bisphosphate <=> 2-Phosphoglycolate + 3-Phospho-D-glycerate. Reaction R03140. No gene is listed for this step.
2) 2-Phosphoglycolate <=> Glycolate. 2-Phosphoglycolate + H2O <=> Glycolate + Orthophosphate (R01334, EC 3.1.3.18). Catalysed by phosphoglycolate phosphatase: ppaX (SBC2_26040), cbbZC (SBC2_31390).
3) Glycolate + Oxygen <=> Glyoxylate + Hydrogen peroxide (R00475, EC 1.1.3.15). Catalysed by glycolate dehydrogenase FAD-linked subunit: SBC2_04750; glycolate dehydrogenase FAD-binding subunit: SBC2_04740; glycolate dehydrogenase iron-sulfur subunit: lutA_1 (SBC2_04730).
4) Hydrogen peroxide <=> Oxygen. 2 Hydrogen peroxide <=> Oxygen + 2 H2O (R00009, EC 1.11.1.6). Catalysed by catalase: katA (SBC2_04610), katE (SBC2_67710).
5) From the product of step 3: Glyoxylate + L-Glutamate <=> 2-Oxoglutarate + Glycine. Glycine + 2-Oxoglutarate <=> Glyoxylate + L-Glutamate (R00372, EC 2.6.1.44, 2.6.1.-). Catalysed by alanine-glyoxylate transaminase / serine-glyoxylate transaminase / serine-pyruvate transaminase: sgaA_1 (SBC2_42160), sgaA_2 (SBC2_69730); 2-aminoadipate transaminase: lysN_1 (SBC2_11830), lysN_2 (SBC2_59730).
  Alternative to step 5: Glyoxylate => Glycine. L-Alanine + Glyoxylate <=> Pyruvate + Glycine (R00369, EC 2.6.1.44, 2.6.1.-). Catalysed by alanine-glyoxylate transaminase / serine-glyoxylate transaminase / serine-pyruvate transaminase: sgaA_1, sgaA_2; 2-aminoadipate transaminase: lysN_1, lysN_2.
6) Glycine <=> L-Serine. 5,10-Methylenetetrahydrofolate + Glycine + H2O <=> Tetrahydrofolate + L-Serine (R00945, EC 2.1.2.1). Catalysed by glycine hydroxymethyltransferase: glyA_1 (SBC2_29960), glyA_2 (SBC2_54600), glyA2 (SBC2_55220).
7) L-Serine + Glyoxylate <=> Hydroxypyruvate + Glycine (R00588, EC 2.6.1.45). Catalysed by alanine-glyoxylate transaminase / serine-glyoxylate transaminase / serine-pyruvate transaminase: sgaA_1, sgaA_2.
8) Hydroxypyruvate <=> D-Glycerate. D-Glycerate + NAD+ <=> Hydroxypyruvate + NADH + H+ (R01388, EC 1.1.1.81). Catalysed by glyoxylate/hydroxypyruvate/2-ketogluconate reductase: ghrB_2 (SBC2_20210), ghrB_3 (SBC2_26130), ghrB_4 (SBC2_62050); glyoxylate/hydroxypyruvate reductase: ghrA_1 (SBC2_01690), ghrA_2 (SBC2_49780), ghrA_3 (SBC2_49940). Alternatively: D-Glycerate + NADP+ <=> Hydroxypyruvate + NADPH + H+ (R01392, EC 1.1.1.79, 1.1.1.81). Catalysed by glyoxylate/hydroxypyruvate/2-ketogluconate reductase: ghrB_2, ghrB_3, ghrB_4; glyoxylate/hydroxypyruvate reductase: ghrA_1, ghrA_2, ghrA_3.
9) D-Glycerate <=> 3-Phospho-D-glycerate. Reaction R01514. No gene is listed for this step.
10) From the product of step 7: Glycine <=> Ammonia. Glycine + Tetrahydrofolate + NAD+ <=> 5,10-Methylenetetrahydrofolate + Ammonia + CO2 + NADH + H+ (R01221, EC 1.4.1.27). Catalysed by glycine cleavage system P protein (glycine dehydrogenase): gcvP (SBC2_35370); dihydrolipoyl dehydrogenase: sthA (SBC2_13150), lpdG (SBC2_22200), lpd (SBC2_65220); glycine cleavage system T protein (aminomethyltransferase): gcvT (SBC2_35350); glycine cleavage system H protein: gcvH (SBC2_35360).

Riboflavin biosynthesis, plants and bacteria, GTP => riboflavin/FMN/FAD (module M00125, partly present):
1) GTP <=> 2,5-Diamino-6-(5-phospho-D-ribosylamino)pyrimidin-4(3H)-one. GTP + 4 H2O <=> Formate + 2,5-Diamino-6-(5-phospho-D-ribosylamino)pyrimidin-4(3H)-one + 2 Orthophosphate (R00425, EC 3.5.4.25). Catalysed by GTP cyclohydrolase II: ribBA_3 (SBC2_66370); 3,4-dihydroxy 2-butanone 4-phosphate synthase / GTP cyclohydrolase II: ribBA_1 (SBC2_11010), ribBA_2 (SBC2_48680).
2) 2,5-Diamino-6-(5-phospho-D-ribosylamino)pyrimidin-4(3H)-one <=> 5-Amino-6-(5'-phosphoribosylamino)uracil. 2,5-Diamino-6-(5-phospho-D-ribosylamino)pyrimidin-4(3H)-one + H2O <=> 5-Amino-6-(5'-phosphoribosylamino)uracil + Ammonia (R03459, EC 3.5.4.26). Catalysed by diaminohydroxyphosphoribosylaminopyrimidine deaminase / 5-amino-6-(5-phosphoribosylamino)uracil reductase: ribD (SBC2_11060).
3) 5-Amino-6-(5'-phosphoribosylamino)uracil <=> 5-Amino-6-(5'-phospho-D-ribitylamino)uracil. 5-Amino-6-(5'-phospho-D-ribitylamino)uracil + NADP+ <=> 5-Amino-6-(5'-phosphoribosylamino)uracil + NADPH + H+ (R03458, EC 1.1.1.193). Catalysed by diaminohydroxyphosphoribosylaminopyrimidine deaminase / 5-amino-6-(5-phosphoribosylamino)uracil reductase: ribD.
4) 5-Amino-6-(5'-phospho-D-ribitylamino)uracil <=> 5-Amino-6-(1-D-ribitylamino)uracil. Reaction R07280. No gene is listed for this step.
5) New starting compound: D-Ribulose 5-phosphate <=> L-3,4-Dihydroxybutan-2-one 4-phosphate. D-Ribulose 5-phosphate <=> L-3,4-Dihydroxybutan-2-one 4-phosphate + Formate (R07281, EC 4.1.99.12). Catalysed by 3,4-dihydroxy 2-butanone 4-phosphate synthase: ribB (SBC2_05690); 3,4-dihydroxy 2-butanone 4-phosphate synthase / GTP cyclohydrolase II: ribBA_1, ribBA_2.
6) 5-Amino-6-(1-D-ribitylamino)uracil + L-3,4-Dihydroxybutan-2-one 4-phosphate <=> 6,7-Dimethyl-8-(D-ribityl)lumazine. 5-Amino-6-(1-D-ribitylamino)uracil + L-3,4-Dihydroxybutan-2-one 4-phosphate <=> 6,7-Dimethyl-8-(D-ribityl)lumazine + 2 H2O + Orthophosphate (R04457, EC 2.5.1.78). Catalysed by 6,7-dimethyl-8-ribityllumazine synthase: ribH (SBC2_11000).
7) 6,7-Dimethyl-8-(D-ribityl)lumazine <=> Riboflavin. 2 6,7-Dimethyl-8-(D-ribityl)lumazine <=> Riboflavin + 5-Amino-6-(1-D-ribitylamino)uracil (R00066, EC 2.5.1.9). Catalysed by riboflavin synthase: ribE (SBC2_11050).
8) Riboflavin <=> FMN. ATP + Riboflavin <=> ADP + FMN (R00549, EC 2.7.1.26). Catalysed by riboflavin kinase / FMN adenylyltransferase: ribF_1 (SBC2_07430), ribF_2 (SBC2_78390).
9) FMN <=> FAD. ATP + FMN <=> Diphosphate + FAD (R00161, EC 2.7.7.2). Catalysed by riboflavin kinase / FMN adenylyltransferase: ribF_1, ribF_2.

C5 isoprenoid biosynthesis, non-mevalonate pathway (module M00096, partly present):
1) D-Glyceraldehyde 3-phosphate + Pyruvate <=> 1-Deoxy-D-xylulose 5-phosphate. Pyruvate + D-Glyceraldehyde 3-phosphate <=> 1-Deoxy-D-xylulose 5-phosphate + CO2 (R05636, EC 2.2.1.7). Catalysed by 1-deoxy-D-xylulose-5-phosphate synthase: dxs (SBC2_56900).
2) 1-Deoxy-D-xylulose 5-phosphate <=> 2-C-Methyl-D-erythritol 4-phosphate. 2-C-Methyl-D-erythritol 4-phosphate + NADP+ <=> 1-Deoxy-D-xylulose 5-phosphate + NADPH + H+ (R05688, EC 1.1.1.267). Catalysed by 1-deoxy-D-xylulose-5-phosphate reductoisomerase: dxr (SBC2_14560).
3) 2-C-Methyl-D-erythritol 4-phosphate <=> 4-(Cytidine 5'-diphospho)-2-C-methyl-D-erythritol. 2-C-Methyl-D-erythritol 4-phosphate + CTP <=> 4-(Cytidine 5'-diphospho)-2-C-methyl-D-erythritol + Diphosphate (R05633, EC 2.7.7.60). Catalysed by 2-C-methyl-D-erythritol 4-phosphate cytidylyltransferase: ispD (SBC2_16660).
4) 4-(Cytidine 5'-diphospho)-2-C-methyl-D-erythritol <=> 2-Phospho-4-(cytidine 5'-diphospho)-2-C-methyl-D-erythritol. 4-(Cytidine 5'-diphospho)-2-C-methyl-D-erythritol + ATP <=> 2-Phospho-4-(cytidine 5'-diphospho)-2-C-methyl-D-erythritol + ADP (R05634, EC 2.7.1.148). Catalysed by 4-diphosphocytidyl-2-C-methyl-D-erythritol kinase: ispE (SBC2_03260).
5) 2-Phospho-4-(cytidine 5'-diphospho)-2-C-methyl-D-erythritol <=> 2-C-Methyl-D-erythritol 2,4-cyclodiphosphate. 2-Phospho-4-(cytidine 5'-diphospho)-2-C-methyl-D-erythritol <=> 2-C-Methyl-D-erythritol 2,4-cyclodiphosphate + CMP (R05637, EC 4.6.1.12). Catalysed by 2-C-methyl-D-erythritol 2,4-cyclodiphosphate synthase: ispF (SBC2_16670).
